Methane metabolism - Salmonella enterica subsp. enterica serovar Dublin
KEGG pathway sed00680
Organism: Salmonella enterica subsp. enterica serovar Dublin (Prokaryotes > Bacteria > Enterobacteria > Salmonella)
Genes are placed on KEGG's reference pathway by orthology. The organism may not use every step.
Class: Metabolism > Energy metabolism

Methane is metabolized principally by methanotrophs and methanogens in the global carbon cycle. Methanotrophs consume methane as the only source of carbon, while methanogens produce methane as a metabolic byproduct. Methylotrophs, which are microorganisms that can obtain energy for growth by oxidizing one-carbon compounds, such as methanol and methane, are situated between methanotrophs and methanogens. Methanogens can obtain energy for growth by converting a limited number of substrates to methane under anaerobic conditions. Three types of methanogenic pathways are known: CO2 to methane, methanol to methane, and acetate to methane. Methanogens use 2-mercaptoethanesulfonate (CoM; coenzyme M) as the terminal methyl carrier in methanogenesis and have four enzymes for CoM biosynthesis. Coenzyme B-Coenzyme M heterodisulfide reductase (Hdr), requiring for the final reaction steps of methanogenic pathway, is divided into two types: cytoplasmic HdrABC in most methanogens and membrane-bound HdrED in Methanosarcina species. In methanotrophs and methyltrophs methane is oxidized to form formaldehyde, which is at the diverging point for further oxidation to CO2 for energy source and assimilation for biosynthesis. There are three pathways that convert formaldehyde to C2 or C3 compounds: serine pathway, ribulose monophosphate pathway, and xylulose monophosphate pathway. The first two pathways are found in prokaryotes and the third is found in yeast. As a special case of methylotrophs, various amines can be used as carbon sources in trimethylamine metabolism.

## Serine biosynthesis, glycerate-3P => serine (module M00020, complete in this genome)
1. 3-Phospho-D-glycerate => 3-Phosphonooxypyruvate. 3-Phospho-D-glycerate + NAD+ <=> 3-Phosphonooxypyruvate + NADH + H+ (R01513, EC 1.1.1.95). Catalysed by D-3-phosphoglycerate dehydrogenase / 2-oxoglutarate reductase: serA (SeD_A3402).
2. 3-Phosphonooxypyruvate => O-Phospho-L-serine. O-Phospho-L-serine + 2-Oxoglutarate <=> 3-Phosphonooxypyruvate + L-Glutamate (R04173, EC 2.6.1.52). Catalysed by phosphoserine aminotransferase: serC (SeD_A1041).
3. O-Phospho-L-serine => L-Serine. O-Phospho-L-serine + H2O <=> L-Serine + Orthophosphate (R00582, EC 3.1.3.3). Catalysed by phosphoserine phosphatase: serB (SeD_A4990).

## Formaldehyde assimilation, xylulose monophosphate pathway (module M00344, partly present)
1. Formaldehyde => Glycerone. Reaction R01440. No gene is listed for this step.
2. Glycerone => Glycerone phosphate. Reaction R01011. No gene is listed for this step.
3. Glycerone phosphate <=> D-Fructose 1,6-bisphosphate. D-Fructose 1,6-bisphosphate <=> Glycerone phosphate + D-Glyceraldehyde 3-phosphate (R01068, EC 4.1.2.13). Catalysed by fructose-bisphosphate aldolase, class II: fbaA (SeD_A3410).
4. D-Fructose 1,6-bisphosphate => D-Fructose 6-phosphate. D-Fructose 1,6-bisphosphate + H2O <=> D-Fructose 6-phosphate + Orthophosphate (R00762, EC 3.1.3.11). Catalysed by fructose-1,6-bisphosphatase II: glpX1 (SeD_A4484); fructose-1,6-bisphosphatase I: fbp (SeD_A4814).

## Further reactions
* Glycine => L-Serine. 5,10-Methylenetetrahydrofolate + Glycine + H2O <=> Tetrahydrofolate + L-Serine (R00945, EC 2.1.2.1). Catalysed by glycine hydroxymethyltransferase: glyA (SeD_A4508), glyA (SeD_A2930).
* 2-Phospho-D-glycerate <=> Phosphoenolpyruvate. 2-Phospho-D-glycerate <=> Phosphoenolpyruvate + H2O (R00658, EC 4.2.1.11). Catalysed by enolase 1/2/3: eno (SeD_A3266).
* Phosphoenolpyruvate => Oxaloacetate. Orthophosphate + Oxaloacetate <=> H2O + Phosphoenolpyruvate + CO2 (R00345, EC 4.1.1.31). Catalysed by phosphoenolpyruvate carboxylase: ppc (SeD_A4524).
* Oxaloacetate => (S)-Malate. (S)-Malate + NAD+ <=> Oxaloacetate + NADH + H+ (R00342, EC 1.1.1.37). Catalysed by malate dehydrogenase: mdh (SeD_A3719).
* Acetate <=> Acetyl phosphate. ATP + Acetate <=> ADP + Acetyl phosphate (R00315, EC 2.7.2.1). Catalysed by acetate kinase: ackA (SeD_A2686).
* Acetyl phosphate <=> Acetyl-CoA. Acetyl-CoA + Orthophosphate <=> CoA + Acetyl phosphate (R00230, EC 2.3.1.8). Catalysed by phosphate acetyltransferase: pta (SeD_A2687).
* Acetate <=> Acetyl-CoA. ATP + Acetate + CoA <=> AMP + Diphosphate + Acetyl-CoA (R00235, EC 6.2.1.1). Catalysed by acetyl-CoA synthetase: acsA (SeD_A4670).
* (2R)-3-Sulfolactate => 3-Sulfopyruvate. (2R)-3-Sulfolactate + NAD+ <=> 3-Sulfopyruvate + NADH + H+ (R07136, EC 1.1.1.37). Catalysed by malate dehydrogenase: mdh.
* D-Fructose 6-phosphate => D-Fructose 1,6-bisphosphate. ATP + D-Fructose 6-phosphate <=> ADP + D-Fructose 1,6-bisphosphate (R00756, EC 2.7.1.11). Catalysed by 6-phosphofructokinase 1: pfkA (SeD_A4460); 6-phosphofructokinase 2: pfkB (SeD_A2018).
* L-Serine => 5,10-Methylenetetrahydromethanopterin. L-Serine + 5,6,7,8-Tetrahydromethanopterin <=> 5,10-Methylenetetrahydromethanopterin + Glycine + H2O (R09099, EC 2.1.2.1). Catalysed by glycine hydroxymethyltransferase: glyA.
* 2-Phospho-D-glycerate <=> 3-Phospho-D-glycerate (R01518, EC 5.4.2.11, 5.4.2.12). Catalysed by 2,3-bisphosphoglycerate-dependent phosphoglycerate mutase: gpmA (SeD_A0867); 2,3-bisphosphoglycerate-independent phosphoglycerate mutase: gpmI (SeD_A4090); 2,3-bisphosphoglycerate-dependent phosphoglycerate mutase: SeD_A4997.
* Formate => CO2. Formate + NAD+ <=> H+ + CO2 + NADH (R00519, EC 1.17.1.9). Catalysed by formate dehydrogenase iron-sulfur subunit: fdoH (SeD_A4427); formate dehydrogenase subunit gamma: fdoI (SeD_A4426).
* Pyruvate => Phosphoenolpyruvate. ATP + Pyruvate + H2O <=> AMP + Phosphoenolpyruvate + Orthophosphate (R00199, EC 2.7.9.2). Catalysed by pyruvate, water dikinase: ppsA (SeD_A1995).
* S-(Hydroxymethyl)glutathione => S-Formylglutathione. S-(Hydroxymethyl)glutathione + NAD+ <=> S-Formylglutathione + NADH + H+ (R06983, EC 1.1.1.284). Catalysed by S-(hydroxymethyl)glutathione dehydrogenase / alcohol dehydrogenase: SeD_A1715.
* S-Formylglutathione => Formate. S-Formylglutathione + H2O <=> Formate + Glutathione (R00527, EC 3.1.2.12). Catalysed by S-formylglutathione hydrolase: fghA (SeD_A2543).
* Trimethylamine N-oxide => Trimethylamine. Trimethylamine + 2 Ferricytochrome c + H2O <=> Trimethylamine N-oxide + 2 Ferrocytochrome c + 2 H+ (R02560, EC 1.7.2.3). Catalysed by trimethylamine-N-oxide reductase (cytochrome c): torA (SeD_A4212).

## Other genes on the map
* torC (SeD_A4213): trimethylamine-N-oxide reductase c-type cytochrome TorC [K03532]
* SeD_A4211: chaperone protein TorD [K03533]

## Compounds on the reference map, across all species
CO2; Pyruvate; Acetyl-CoA; Acetate; Oxaloacetate; Glycine; Glyoxylate; Formate; L-Serine; Formaldehyde; Phosphoenolpyruvate; L-Tyrosine; D-Fructose 6-phosphate; Tetrahydrofolate; Glycerone phosphate; D-Glyceraldehyde 3-phosphate; Methanol; 5,10-Methylenetetrahydrofolate; (S)-Malate; Hydroxypyruvate; Glycerone; 3-Phospho-D-glycerate; D-Ribulose 5-phosphate; Methylamine; Acetyl phosphate; D-Xylulose 5-phosphate; CO; D-Glycerate; 2-Oxoadipate; D-Fructose 1,6-bisphosphate; Tyramine; Dimethylamine; Trimethylamine; Sulfoacetaldehyde; 2-Phospho-D-glycerate; Methanofuran; Coenzyme F420; Formylmethanofuran; O-Phospho-L-serine; S-Formylglutathione; N-Methyl-L-glutamate; Reduced coenzyme F420; Trimethylamine N-oxide; 5,6,7,8-Tetrahydromethanopterin; 5-Formyl-5,6,7,8-tetrahydromethanopterin; Methane; 3-Phosphonooxypyruvate; Coenzyme M; 2-(Methylthio)ethanesulfonate; 5,10-Methenyltetrahydromethanopterin; L-Malyl-CoA; 5,10-Methylenetetrahydromethanopterin; 5-Methyl-5,6,7,8-tetrahydromethanopterin; Coenzyme B; 5-Amino-6-(1-D-ribitylamino)uracil; Coenzyme M 7-mercaptoheptanoylthreonine-phosphate heterodisulfide; 3-Sulfopyruvate; D-arabino-Hex-3-ulose 6-phosphate; (2R)-O-Phospho-3-sulfolactate; (2R)-3-Sulfolactate; S-(Hydroxymethyl)glutathione; (R)-(Homo)2-citrate; 2-Oxopimelate; 2-Oxosuberate; 7-Oxoheptanoic acid; 7-Mercaptoheptanoic acid; 7-Mercaptoheptanoylthreonine; (-)-threo-Iso(homo)2-citrate; (R)-(Homo)3-citrate; (-)-threo-Iso(homo)3-citrate; 5-Methyl-H4SPT; Tetrahydrosarcinapterin; Coenzyme F420-3; Coenzyme F420-1; Coenzyme F420-0; 7,8-Didemethyl-8-hydroxy-5-deazariboflavin; (2S)-Lactyl-2-diphospho-5'-guanosine; (2S)-2-Phospholactate; cis-(Homo)2-aconitate; cis-(Homo)3-aconitate; gamma-Glutamyltyramine; (5-Formylfuran-3-yl)methyl phosphate; [5-(Aminomethyl)furan-3-yl]methyl phosphate; [5-(Aminomethyl)furan-3-yl]methyl diphosphate; (4-{4-[2-(gamma-L-Glutamylamino)ethyl]phenoxymethyl}furan-2-yl)methanamine; 5-Amino-5-(4-hydroxybenzyl)-6-(D-ribitylimino)-5,6-dihydrouracil; Dehydro coenzyme F420-0; Enolpyruvoyl-2-diphospho-5'-guanosine

## Modules complete in this genome
* Serine biosynthesis, glycerate-3P => serine (M00020)

## Related pathways
* Glycolysis / Gluconeogenesis; Pentose phosphate pathway; Glycine, serine and threonine metabolism; Lysine biosynthesis; Glyoxylate and dicarboxylate metabolism; Other carbon fixation pathways; Riboflavin metabolism; Folate biosynthesis; Nitrogen metabolism; Sulfur metabolism
